One subsystem of Draft network from reut, a genome-scale metabolic model of Ralstonia pseudosolanacearum GMI1000: 13 reactions and 17 genes.

- H+ + 2 H2O + ht5p => glu + Ammonium + CO2 in the cytosol. lumping reaction, no gene assigned.
- imACP + glu => hisolp + akg in the cytosol. histidinol-phosphate transaminase (EC 2.6.1.9), encoded by (RSc2951) or (RSc0905).
- hisolp + H2O => hisol + Phosphate in the cytosol. histidinol-phosphatase (EC 3.1.3.15), no gene assigned.
- H2O + 2 NAD+ + hisol => his + 2 NADH + 3 H+ in the cytosol. histidinol dehydrogenase (EC 1.1.1.23), encoded by (RSc2952) or (no_ortholog).
- his => urocan + Ammonium in the cytosol. histidine ammonialyase (EC 4.3.1.3), encoded by RSc2646.
- urocan + H2O => 4i5p + H+ in the cytosol. urocanate hydratase (EC 4.2.1.49), encoded by (RSc2647) or (no_ortholog).
- 4i5p + H2O + H+ => nfglu in the cytosol. imidazolonepropionase (EC 3.5.2.7), encoded by RSc2644.
- H2O + i4aa + NAD+ => 2 H+ + i4ac + NADH in the cytosol. aldehyde dehydrogenase (NAD+) (EC 1.2.1.3), encoded by (no_ortholog) or (no_ortholog) or (no_ortholog) or (RSc2350) or (RSp0226) or (no_ortholog) or (RSp0827) or (no_ortholog) or (no_ortholog) or (no_ortholog) or (no_ortholog) or (no_ortholog) or (no_ortholog) or (RSc3128).
- 1-(5-Phosphoribosyl)-ATP + H2O => Diphosphate + 1-(5-Phosphoribosyl)-AMP + H+ in the cytosol. phosphoribosyl-ATP pyrophosphatase (EC 3.6.1.31), encoded by RSc2944.
- H2O + 1-(5-Phosphoribosyl)-AMP => prfp in the cytosol. phosphoribosyl-AMP cyclohydrolase (EC 3.5.4.19), encoded by RSc2945.
- prfp <=> prlp in the cytosol. 1-(5-phosphoribosyl)-5-[(5-phosphoribosylamino )methylideneamino)i midazole-4-carboxamide isomerase (EC 5.3.1.16), encoded by RSc2947.
- gln + prlp => 5-Amino-1-(5-Phospho-D-ribosyl)imidazole-4-carboxamide + dimgp + glu + 2 H+ in the cytosol. Imidazole-glycerol-3-phosphate synthase (EC 4.1.3.-, 2.4.2.-), encoded by (RSc2948) or (RSc2946).
- dimgp => H2O + imACP in the cytosol. imidazoleglycerol-phosphate dehydratase (EC 4.2.1.19), encoded by RSc2950.

Genes: RSc2952, no_ortholog, RSc2644, RSc2948, RSc2946, RSc2646, RSc2950, RSc2647, RSc2945, RSc2947, RSc2951, RSc0905, RSc2350, RSp0226, RSp0827, RSc3128, RSc2944

Subsystem: Histidine Metabolism